Nostoc-punctiforme (paromita98/RECONSTRUCTION-OF-GENOME-SCALE-METABOLIC-MODEL): EXC-STARCH-N27
Organism: Nostoc punctiforme
9 reactions and 20 genes.

- H2O + ATP -> Phosphate + H+ + ADP in the cytosol. ATP phosphohydrolase (protein-secreting) (EC 7.1.2.2, 3.6.3.14), encoded by NC_010628_1_6021004_6022416 or NC_010628_1_1018547_1017063 or NC_010628_1_1054038_1054808 or NC_010628_1_3393482_3395239 or NC_010628_1_5156627_5155875 or NC_010628_1_5157981_5157202 or NC_010628_1_5203487_5204953 or NC_010628_1_5897010_5896237 or NC_010628_1_5921356_5920196 or NC_010628_1_6645883_6647358 or NC_010628_1_6647780_6649246 or NC_010628_1_7094219_7092741 or NC_010628_1_7277148_7278608 or NC_010628_1_8145665_8144184.
- H2O [cytosol] + ATP [cytosol] + Maltose [extracellular space] -> Phosphate [cytosol] + H+ [cytosol] + Maltose [cytosol] + ADP [cytosol]. Maltose-ABC transport (EC 3.6.3.18, 3.6.3.19, 3.A.1.1.-), encoded by NC_010628_1_5538907_5537783 or NC_010628_1_6766852_6767982 or NC_010628_1_7336655_7335300 or NC_010628_1_7593193_7595025.
- H2O [cytosol] + ATP [cytosol] + Amylotriose [extracellular space] -> Phosphate [cytosol] + H+ [cytosol] + ADP [cytosol] + Amylotriose [cytosol]. ATP phosphohydrolase (disaccharide-importing) (EC 3.6.3.18, 7.5.2.2), encoded by NC_010628_1_5538907_5537783 or NC_010628_1_6766852_6767982 or NC_010628_1_7336655_7335300.
- starch (n=27, 3xalpha1-6, 23xalpha1-4)-e0 + 26 H2O -> 27 D-Glucose in the extracellular space. gamma-amylase (exo, acting on n=27 starch) (EC 3.2.1.3), encoded by NC_010628_1_2207682_2209766 or NC_010628_1_3860750_3858666.
- 12 H2O + Maltotridecaose-e0 -> 13 D-Glucose in the extracellular space. gamma-amylase (exo, acting on maltotridecaose) (EC 3.2.1.3), encoded by NC_010628_1_2207682_2209766 or NC_010628_1_3860750_3858666.
- 10 H2O + Maltoundecaose-e0 -> 11 D-Glucose in the extracellular space. gamma-amylase (exo, acting on Maltoundecaose) (EC 3.2.1.3), encoded by NC_010628_1_2207682_2209766 or NC_010628_1_3860750_3858666.
- 7 H2O + Maltooctaose-e0 -> 8 D-Glucose in the extracellular space. gamma-amylase (exo, acting on Maltooctaose) (EC 3.2.1.3), encoded by NC_010628_1_2207682_2209766 or NC_010628_1_3860750_3858666.
- 5 H2O + Maltohexaose-e0 -> 6 D-Glucose in the extracellular space. gamma-amylase (exo, acting on Maltohexaose) (EC 3.2.1.3), encoded by NC_010628_1_2207682_2209766 or NC_010628_1_3860750_3858666.
- 18 H2O + starch (n=19, 3xalpha1-6, 15xalpha1-4)-e0 -> 19 D-Glucose in the extracellular space. gamma-amylase (exo, acting on n=19 starch) (EC 3.2.1.3), encoded by NC_010628_1_2207682_2209766 or NC_010628_1_3860750_3858666.